Cardiolipin Biosynthesis CL(18:4(6Z,9Z,12Z,15Z)/22:5(4Z,7Z,10Z,13Z,16Z)/18:4(6Z,9Z,12Z,15Z)/18:2(9Z,12Z)) (SMP0253432)

Organism: Homo sapiens
Category: Metabolite Pathway / Metabolic

Description
Cardiolipin (CL) is an important component of the inner mitochondrial membrane where it constitutes about 20% of the total lipid composition. It is essential for the optimal function of numerous enzymes that are involved in mitochondrial energy metabolism (Wikipedia). Cardiolipin biosynthesis occurs mainly in the mitochondria, but there also exists an alternative synthesis route for CDP-diacylglycerol that takes place in the endoplasmic reticulum. This second route may supplement this pathway. All membrane-localized enzymes are coloured dark green in the image. First, dihydroxyacetone phosphate (or glycerone phosphate) from glycolysis is used by the cytosolic enzyme glycerol-3-phosphate dehydrogenase [NAD(+)] to synthesize sn-glycerol 3-phosphate. Second, the mitochondrial outer membrane enzyme glycerol-3-phosphate acyltransferase esterifies an acyl-group to the sn-1 position of sn-glycerol 3-phosphate to form 1-acyl-sn-glycerol 3-phosphate (lysophosphatidic acid or LPA). Third, the enzyme 1-acyl-sn-glycerol-3-phosphate acyltransferase converts LPA into phosphatidic acid (PA or 1,2-diacyl-sn-glycerol 3-phosphate) by esterifying an acyl-group to the sn-2 position of the glycerol backbone. PA is then transferred to the inner mitochondrial membrane to continue cardiolipin synthesis. Fourth, magnesium-dependent phosphatidate cytidylyltransferase catalyzes the conversion of PA into CDP-diacylglycerol. Fifth, CDP-diacylglycerol--glycerol-3-phosphate 3-phosphatidyltransferase synthesizes phosphatidylglycerophosphate (PGP). Sixth, phosphatidylglycerophosphatase and protein-tyrosine phosphatase dephosphorylates PGP to form phosphatidylglycerol (PG). Last, cardiolipin synthase catalyzes the synthesis of cardiolipin by transferring a phosphatidyl group from a second CDP-diacylglycerol to PG. It requires a divalent metal cation cofactor.

Reactions among these elements
1. Dihydroxyacetone phosphate + NADH => Glycerol 3-phosphate + NAD; catalyst: Glycerol-3-phosphate dehydrogenase [NAD(+)], cytoplasmic (GPD1)
2. Stearidonoyl-CoA + Glycerol 3-phosphate => Coenzyme A + LysoPA(18:4(6Z,9Z,12Z,15Z)/0:0); catalyst: Glycerol-3-phosphate acyltransferase (GPAM)
3. LysoPA(18:4(6Z,9Z,12Z,15Z)/0:0) + Osbondoyl-CoA => Coenzyme A + PA(18:4(6Z,9Z,12Z,15Z)/22:5(4Z,7Z,10Z,13Z,16Z)); catalyst: 1-Acyl-sn-glycerol-3-phosphate acyltransferase epsilon

Proteins
Glycerol-3-phosphate dehydrogenase [NAD(+)], cytoplasmic (GPD1, P21695); 1-Acyl-sn-glycerol-3-phosphate acyltransferase epsilon (AGPAT5, Q9NUQ2); Phosphatidate cytidylyltransferase 2 (CDS2, O95674); CDP-diacylglycerol--glycerol-3-phosphate 3-phosphatidyltransferase, mitochondrial (PGS1, Q32NB8); Phosphatidylglycerophosphatase and protein-tyrosine phosphatase 1 (PTPMT1, Q8WUK0); Cardiolipin synthase (CRLS1, Q9UJA2); Glycerol-3-phosphate acyltransferase

Genes in the diagram
GPAM

Metabolites
Coenzyme A; Cytidine monophosphate; Cytidine triphosphate; Dihydroxyacetone phosphate; Glycerol 3-phosphate; Hydrogen Ion; LysoPA(18:4(6Z,9Z,12Z,15Z)/0:0); NAD; NADH; Osbondoyl-CoA; PA(18:4(6Z,9Z,12Z,15Z)/22:5(4Z,7Z,10Z,13Z,16Z)); PG(16:0/16:0); Phosphate; Pyrophosphate; Stearidonoyl-CoA; Water

References
PMID 16678169, PMID 21173190, PMID 22409430, PMID 16460752, PMID 24549054, PMID 7772607, PMID 14702039, PMID 17974005